Tyrosine metabolism in Truepera radiovictrix DSM 17093
Subsystem of KBase model GCF_000092425.1, a genome-scale metabolic model of Truepera radiovictrix DSM 17093. It holds 7 reactions and 5 genes.
The model file names no subsystems; reactions are grouped by the subsystem or pathway that their identifiers have in BiGG, VMH, KEGG or MetaCyc, so a group may be only a fragment of its pathway.

- NADH + O2 + H+ + 3-Hydroxyphenylacetate => H2O + NAD + Homoprotocatechuate in the cytosol. 3-Hydroxyphenylacetate,NADH:oxygen oxidoreductase (3-hydroxylating) (EC 1.14.13.3, 1.14.14.9), encoded by TRAD_RS09355.
- O2 + Homoprotocatechuate => H+ + 5-Carboxymethyl-2-hydroxymuconic semialdehyde in the cytosol. 3,4-Dihydroxyphenylacetate:oxygen 2,3-oxidoreductase (decyclizing) (EC 1.13.11.15), encoded by TRAD_RS09350.
- H2O + NAD + 5-Carboxymethyl-2-hydroxymuconic semialdehyde => NADH + 2 H+ + 5-Carboxymethyl-2-hydroxymuconate in the cytosol. 5-carboxymethyl-2-hydroxymuconic-semialdehyde:NAD+ oxidoreductase (EC 1.1.1.312, 1.2.1.45, 1.2.1.60), encoded by TRAD_RS09365.
- 5-Carboxymethyl-2-hydroxymuconate <=> 5-Carboxy-2-oxohept-3-enedioate in the cytosol. 5-Carboxymethyl-2-hydroxymuconate delta2,delta4-2-oxo,delta3-isomerase (EC 5.3.3.10), encoded by TRAD_RS08585.
- H+ + 5-Carboxy-2-oxohept-3-enedioate => CO2 + 2-Hydroxyhepta-2,4-dienedioate in the cytosol. 5-Oxopent-3-ene-1,2,5-tricarboxylate carboxy-lyase (EC 4.1.1.68), encoded by TRAD_RS09375.
- 2-Hydroxyhepta-2,4-dienedioate => 2-Oxohept-3-enedioate in the cytosol. rxn02885 (EC 5.3.2.M1, 5.3.3.-), encoded by TRAD_RS09375.
- NADH + O2 + H+ + 4-Hydroxyphenylacetate => H2O + NAD + Homoprotocatechuate in the cytosol. 4-hydroxyphenylacetate,NADH:oxygen oxidoreductase (3-hydroxylating) (EC 1.14.13.3, 1.14.14.9), encoded by TRAD_RS09355.

Genes: TRAD_RS09375, TRAD_RS08585, TRAD_RS09350, TRAD_RS09365, TRAD_RS09355